AGORA2 Enterococcus faecium 9731352 4: genome-scale metabolic model of Enterococcus faecium 9731352 4 (version 2.01)
AGORA2 reconstructs the metabolism of human-associated microbes: drafts from KBase/ModelSEED refined with the DEMETER pipeline (Heinken et al. 2023, PMID 36658342).

The model has 1064 reactions, 936 metabolites and 717 genes. Metabolites by compartment: cytosol 786, extracellular space 150.

Subsystems (reactions, genes):
- Exchange/demand reaction: 163, 114
- Transport, extracellular: 155, 172
- Glycerophospholipid metabolism: 112, 20
- Fatty acid synthesis: 101, 6
- Cell wall biosynthesis: 57, 26
- Nucleotide interconversion: 57, 31
- Glycolysis/gluconeogenesis: 29, 37
- Pentose phosphate pathway: 24, 22
- Pyrimidine synthesis: 22, 16
- Ubiquinone and other terpenoid-quinone biosynthesis: 19, 2
- Pyruvate metabolism: 18, 19
- Peptide metabolism: 18, 3
- Methionine and cysteine metabolism: 12, 18
- Terpenoid backbone biosynthesis: 12, 5
- Arginine and proline metabolism: 11, 11
- Aminosugar metabolism: 11, 10
- Purine synthesis: 11, 12
- Phenylalanine metabolism: 11, 13
- Folate metabolism: 11, 12
- Starch and sucrose metabolism: 10, 10
- NAD metabolism: 10, 8
- Pentose and glucuronate interconversions: 9, 8
- CoA synthesis: 9, 9
- Fructose and mannose metabolism: 9, 9
- Plant polysaccharide degradation: 8, 4
- Glycine, serine, alanine, and threonine metabolism: 8, 8
- Lysine metabolism: 7, 6
- Purine catabolism: 7, 6
- Valine, leucine, and isoleucine metabolism: 7, 4
- Pyrimidine catabolism: 7, 6
- Citric acid cycle: 7, 6
- Galactose metabolism: 7, 9
- Vitamin B12 metabolism: 6, 0
- Alanine and aspartate metabolism: 6, 8
- Glutamate metabolism: 6, 6
- Reactions with no subsystem: 6, 6
- Tyrosine metabolism: 5, 8
- Glutathione metabolism: 5, 6
- Squalene and cholesterol synthesis: 5, 5
- Thiamine metabolism: 5, 6
- Propanoate metabolism: 4, 4
- Nucleotide salvage pathway: 4, 7
- Drug metabolism: 4, 2
- Cholesterol metabolism: 4, 4
- Vitamin B6 metabolism: 4, 5
- Vitamin B2 metabolism: 4, 7
- Bile acid metabolism: 4, 3
- Inositol phosphate metabolism: 3, 1
- Benzoate degradation: 2, 2
- Butanoate metabolism: 2, 1
- Fatty acid oxidation: 2, 4
- Nucleotide sugar metabolism: 2, 3
- Urea cycle: 2, 1
- Others: 2, 5
- ROS detoxification: 2, 2
- Glyoxylate and dicarboxylate metabolism: 2, 1
- Phosphonate and phosphinate metabolism: 1, 1
- Biotin metabolism: 1, 3
- Heme synthesis: 1, 1
- Heparan sulfate degradation: 1, 2
- tRNA Charging: 1, 1
- Miscellaneous: 1, 0
- Selenoamino acid metabolism: 1, 1
- Biosynthesis of siderophore group nonribosomal peptides: 1, 2
- Aminophosphonate metabolism: 1, 1
- Oxidative phosphorylation: 1, 1
- Lipoate metabolism: 1, 1
- Lipopolysaccharide biosynthesis: 1, 1
- Sulfur metabolism: 1, 2
- Unassigned: 1, 3